AGORA2 Enterococcus durans ATCC 6056: Arginine and proline metabolism
Organism: Enterococcus durans ATCC 6056
15 reactions and 16 genes.

1. Arginine deiminase, EC 3.5.3.6
   L-arginine + H2O -> L-citrulline + Ammonium  (cytosol)
   Genes: g.29871.CDS.1752 or g.29871.CDS.1752
   MetaNetX MNXR81722

2. Carbamate kinase
   ATP + CO2 + Ammonium -> ADP + Carbamoyl phosphate + 2 H+  (cytosol)
   Genes: g.29871.CDS.1908

3. N-acetylornithine carbamoyltransferase, EC 2.1.3.9
   N(2)-acetyl-L-ornithine + Carbamoyl phosphate -> N-Acetyl-L-citrulline + phosphate  (cytosol)
   Genes: 1140001.3.peg.145
   MetaNetX MNXR8742

4. L-Erythro-4-Hydroxyglutamate:2-Oxoglutarate Aminotransferase, EC 2.6.1.1
   2-Oxoglutarate + erythro-4-hydroxy-L-glutamate(1-) -> 4-hydroxy-2-oxoglutarate(2-) + L-glutamate  (cytosol)
   Genes: g.29871.CDS.1684 or g.29871.CDS.2870 or g.29871.CDS.2108 or g.29871.CDS.1794
   MetaNetX MNXR33771

5. 2-dehydro-3-deoxy-phosphogluconate aldolase, EC 4.1.2.14
   4-hydroxy-2-oxoglutarate(2-) <-> glyoxylate + Pyruvate  (cytosol)
   Genes: ((g.29871.CDS.108 or g.29871.CDS.630) and (g.29871.CDS.765 or g.29871.CDS.108 or g.29871.CDS.630)) or (g.29871.CDS.108 or g.29871.CDS.630 or g.29871.CDS.765)
   MetaNetX MNXR1487

6. glutamate 5-kinase, EC 2.7.2.11
   ATP + L-glutamate -> ADP + L-Glutamate 5-phosphate  (cytosol)
   Genes: 1140001.4.2786.peg
   MetaNetX MNXR32778

7. Glutamate-5-semialdehyde dehydrogenase, reversible, EC 1.2.1.41
   L-Glutamate 5-phosphate + H+ + NADPH <-> L-Glutamate 5-semialdehyde + NADP+ + phosphate  (cytosol)
   Genes: 1140001.4.2787.peg
   MetaNetX MNXR2454

8. gamma-glutamyl-gamma aminobutyric acid dehydrogenase, EC 1.2.1.-
   gamma-glutamyl-gamma-butyraldehyde + H2O + NADP+ <-> gamma-glutamyl-gamma aminobutyric acid + 2 H+ + NADPH  (cytosol)
   Genes: g.29871.CDS.1230
   MetaNetX MNXR2598

9. Gamma-glutamyl-gamma aminobutyric acid dehydrogenase, NAD, EC 1.2.1.-
   gamma-glutamyl-gamma-butyraldehyde + H2O + NAD+ <-> gamma-glutamyl-gamma aminobutyric acid + 2 H+ + NADH  (cytosol)
   Genes: g.29871.CDS.1230
   MetaNetX MNXR85589

10. methylthioadenosine nucleosidase, EC 3.2.2.16
   5-Methylthioadenosine + H2O -> 5-Methylthio-D-ribose + Adenine  (cytosol)
   Genes: g.29871.CDS.364 and g.29871.CDS.364
   MetaNetX MNXR3638

11. L-ProlineNADP+ 5-oxidoreductase, EC 1.5.1.2
   NADP+ + L-proline <-> 1-Pyrroline-5-carboxylate + 2 H+ + NADPH  (cytosol)
   Genes: 1140001.3.peg.2701
   MetaNetX MNXR7299

12. L-ProlineNAD+ 5-Oxidoreductase, EC 1.5.1.2, 1.5.99.8
   NAD+ + L-proline -> 1-Pyrroline-5-carboxylate + 2 H+ + NADH  (cytosol)
   Genes: g.29871.CDS.2876
   Rhea 14108; KEGG R01248; MetaNetX MNXR102303

13. Succinylarginine dihydrolase, EC 2.6.1.69
   2 H2O + 2 H+ + N2-Succinyl-L-arginine -> CO2 + 2 Ammonium + N2-Succinyl-L-ornithine  (cytosol)
   Genes: g.29871.CDS.1752
   MetaNetX MNXR84149

14. N-succinyl-L-citrulline desuccinylase (spontaneous)
   H2O + N-succinyl-L-citrulline -> L-citrulline + H+ + Succinate  (cytosol)

15. putative succinylornthine synthesis (hypothetical reaction)
   Ornithine + Succinate -> H2O + N2-Succinyl-L-ornithine  (cytosol)